One subsystem of Path2Models BMID000000140747, a genome-scale metabolic model of Geobacter lovleyi (strain ATCC BAA-1151 / DSM 17278 / SZ): 3 reactions and 2 genes.
The model assigns no subsystems; reactions are grouped by the KEGG pathway of their KEGG reaction, so a group may be only a fragment of its pathway. Arrows are two-way because the pipeline did not curate directions.

reaction | equation | compartment | EC | gene rule | PMID
L-Valine:2-oxoglutarate aminotransferase | 3-methyl-2-oxobutanoate + L-glutamate ⇌ L-valine zwitterion + 2-oxoglutarate | intracellular | 2.6.1.42, 2.6.1.6 | Glov_2638 or MetaCyc_GH32_2677_MONOMER | -
L-Isoleucine:2-oxoglutarate aminotransferase | 2-oxoglutarate + L-isoleucine zwitterion ⇌ (S)-3-methyl-2-oxovalerate + L-glutamate | intracellular | 2.6.1.42, 2.6.1.67 | Glov_2638 or MetaCyc_GH32_2677_MONOMER | -
L-Leucine:2-oxoglutarate aminotransferase | 4-methyl-2-oxopentanoate + L-glutamate ⇌ L-leucine zwitterion + 2-oxoglutarate | intracellular | 2.6.1.42, 2.6.1.6, 2.6.1.67 | Glov_2638 or MetaCyc_GH32_2677_MONOMER | -

Genes: Glov_2638, MetaCyc_GH32_2677_MONOMER

Subsystem: Glucosinolate biosynthesis